A KEGG organism pathway
Organism: Bacillus velezensis SQR9 (Prokaryotes > Bacteria > Bacilli > Bacillus)
Derived from the reference map by orthology, which does not show that the pathway is active here.

Reactions:
* Cadaverine + FADH2 + Oxygen <=> N-Hydroxycadaverine + FAD + H2O (R13598, EC 1.14.13.-). Catalysed by putrescine/cadaverine/1,3-diaminopropane N-hydroxylase: V529_09450.

Compounds on the reference map, across all species:
L-Glutamate; L-Lysine; L-Serine; L-Ornithine; Putrescine; Citrate; 3,4-Dihydroxybenzoate; Spermidine; L-Aspartate 4-semialdehyde; D-Ornithine; 1,3-Diaminopropane; O-Phospho-L-serine; N6-Hydroxy-L-lysine; Cadaverine; 3-Dehydroshikimate; L-2,4-Diaminobutanoate; L-2,3-Diaminopropanoate; N6-Acetyl-N6-hydroxy-L-lysine; Aerobactin; Deferoxamine; N2-Citryl-N6-acetyl-N6-hydroxy-L-lysine; 3,4-Dihydroxybenzoyl-[aryl-carrier protein]; (3,4-Dihydroxybenzoyl)adenylate; N-Citryl-spermidine; N1-(3,4-Dihydroxybenzoyl)-N8-citryl spermidine; N-[(2S)-2-Amino-2-carboxyethyl]-L-glutamate; N8,N'8-Citryl-bis(spermidine); N1-(3,4-Dihydroxybenzoyl)-N8,N'8-citryl-bis(spermidine); 2-[(L-Alanin-3-ylcarbamoyl)methyl]-2-hydroxybutanedioate; 2-[(2-Aminoethylcarbamoyl)methyl]-2-hydroxybutanedioate; 2-[(L-Alanin-3-ylcarbamoyl)methyl]-3-(2-aminoethylcarbamoyl)-2-hydroxypropanoate; Staphyloferrin B; N5-Citryl-D-ornithine; Staphyloferrin A; Petrobactin; N-Hydroxyputrescine; Pre-putrebactin; Putrebactin; N1-Hydroxy-N1-succinylputrescine; N1-Hydroxy-N1-succinylcadaverine; Bisucaberin B; Bisucaberin; O-Citrylserine; N-Citryl-ethanolamine; Diaminobutyryl-citryl-ethanolamine; alpha-Ketoglutaryl-diaminobutyryl-citryl-ethanolamine; Diaminobutyryl-citryl-ethanolamino-alpha-ketoglutarate; Achromobactin; Vibrioferrin; 4-[[(3S)-4-Amino-3-hydroxybutyl]-hydroxyamino]-4-oxobutanoic acid; Alcaligin; N-Hydroxycadaverine; Desferrioxamine G1; Desferrioxamine E; N4-Hydroxy-1-aminopropane; N4-Acetyl-N4-hydroxy-1-aminopropane; N1-Citryl-N4-acetyl-N4-hydroxy-1-aminopropane; Schizokinen; Rhizobactin 1021; Alanyl-O-citryl-aminoehanol; N-Hydroxy-N-acetylcadaverine; Rhizoferrin; N-Citryputrescine; N-Citrylornithine; Pre-alcaligin

The pathway described above: Biosynthesis of various siderophores - Bacillus velezensis SQR9
KEGG pathway bamy00975
Class: Metabolism > Biosynthesis of other secondary metabolites
